EMBL GEMs Brachyspira pilosicoli P43 6 78: Exchange and demand reactions
Organism: Brachyspira pilosicoli P43 6 78
130 reactions.

Boundary reactions, extracellular space, both ways: D-Glucose; H2O; H+; 2 Hydroxymethyl phenol; L-Leucine; 3'-AMP; 3-Methylbutanoic acid; 3-Oxoadipate; L-alanine-D-glutamate-meso-2,6-diaminoheptanedioate; 3'-UMP; L-Alanine; Chloride; 5-Methylthio-D-ribose; L-Arabinose; L Arabinitol; 4-Aminobutanoate; Acetoacetate; Acetaldehyde; Acetate; N-Acetylneuraminate; Phosphate; Ammonium; Adenine; L-Malate; D-Alanyl-D-alanine; L-Asparagine; D-Alanine; Glycine; L-Serine; L-Threonine; L-Arginine; Allantoin; Cys-Gly; Maltose; Amylose (n=300 repeat units, alpha-1,4-glc); N-Acetyl-D-glucosamine(anhydrous)N-Acetylmuramic acid; Fe3+; Arbutin; Ornithine; L-Aspartate; Potassium; L-Proline; Cellobiose; Methanol; Alpha Methyl D glucoside; Beta Methylglucoside; Butyrate (n-C4:0); Benzoate; Calcium; Choline sulfate; N,N'-diacetylchitobiose; Magnesium; Mn2+; Co2+; Zinc; Succinate; Formate; Oxalate; CO2; Cu2+; O2; L-Glutamate; Deoxyribose; D-Serine; Ethanolamine; Ethanol; H2; Fe2+; Folate; D-Fructose; L-Fucose; Fumarate; D-Glucose 1-phosphate; Alpha-D-Galactose 1-phosphate; D-Galactose; Reduced glutathione; D-Glucuronate; D-Glyceraldehyde; Glycine betaine; Glycolate; Glycogen (n=1500 repeat units) (glc alpha 1,4/6 glc); Glycerol; 4-Amino-4-deoxy-L-arabinose modified core oligosaccharide lipid A (G. metallireducens, variant 2); Oxidized glutathione; Hydrogen peroxide; Guanine; Hydrogen sulfide; L-Histidine; Hydroquinone; Hypoxanthine; Taurine; Indole 3 acetaldehyde; L-Isoleucine; Indole; Myo-Inositol; KDO(2)-lipid IV(A); Lactose; KDO(2)-lipid (A); L-Lactate; D-Mannose; L-Methionine; Undecaprenyl-diphospho-N-acetylmuramoyl-(N-acetylglucosamine)-L-ala-D-glu-meso-2,6-diaminopimeloyl-D-ala-D-ala; Undecaprenyl diphosphate; NMN; Nitrite; Nitrate; Undecaprenyl diphosphate galactose-rhamnose-mannose-abequose-acetyl; Propionate (n-C3:0); D-O-Phosphoserine; Putrescine; Pyruvate; Sulfate; Urate; L-Tryptophan; L-Valine; Raffinose; Urea; D-Ribose; Salicin; D-Sorbitol; Sulfur; Sucrose; Toluene; Trehalose; Undecaprenyl phosphate; Xanthine.

Boundary reactions, cytosol, leaves the system: 4-Hydroxy-benzyl alcohol; 5'-deoxyribose; Lipoate (protein bound); Oxamate.